starting_model (opencobra/cobratoolbox): N-Glycan Degradation
Organism: Homo sapiens
16 reactions and 15 genes.

reaction | equation | compartment | EC | gene rule | PMID
A_MANASE: Alpha-mannosidase | 2 H2O + (alpha-D-mannosyl)2-beta-D-mannosyl-N-acetylglucosamine => 2 D-Mannose + beta-1,4-mannose-N-acetylglucosamine | cytosol | - | MAN2C1 | -
ENGASE: Endo-beta-N-acetylglucosaminidase | H2O + de-Fuc form of PA6 (w/o peptide linkage) => N-Acetyl-D-glucosamine + de-Fuc, reducing GlcNAc removed form of PA6 (w/o peptide linkage) | cytosol | - | ENGASE | -
SIAASE | 2 H2O + de-Fuc, reducing GlcNAc removed form of PA6 (w/o peptide linkage) => 2 N-Acetylneuraminate + de-Fuc, reducing GlcNAc removed, de-Sia form of PA6 (w/o peptide linkage) | cytosol | - | (NEU2) or (NEU4) | -
ENGASE2: Endo-beta-N-acetylglucosaminidase | H2O + n2m2nmasn (w/o peptide linkage) => N-Acetyl-D-glucosamine + reducing GlcNAc removed form of n2m2nmasn (w/o peptide) | cytosol | - | ENGASE | -
FUCASEe: Alpha-fucosidase, extracellular | H2O + PA6 => L-fucose + de-Fuc form of PA6 | extracellular space | - | FUCA2 | -
FUCASEly: Alpha-fucosidase, lysosomal | H2O + PA6 => L-fucose + de-Fuc form of PA6 | lysosome | - | FUCA1 | -
GASNASEly: Glycosylasparaginase, lysosomal | H2O + de-Fuc form of PA6 => protein-linked asparagine residue (N-glycosylation site) + de-Fuc form of PA6 (w/o peptide linkage) | lysosome | - | AGA | -
ENGASEly: Endo-beta-N-acetylglucosaminidase, lysosomal | H2O + de-Fuc form of PA6 (w/o peptide linkage) => N-Acetyl-D-glucosamine + de-Fuc, reducing GlcNAc removed form of PA6 (w/o peptide linkage) | lysosome | - | - | -
SIAASEly: Sialidase, lysosomal | 2 H2O + de-Fuc, reducing GlcNAc removed form of PA6 (w/o peptide linkage) => 2 N-Acetylneuraminate + de-Fuc, reducing GlcNAc removed, de-Sia form of PA6 (w/o peptide linkage) | lysosome | - | (CTSA) and (GLB1) and (GALNS) and (NEU1) | -
GALASE1ly: Beta-galactosidase, lysosomal | 2 H2O + de-Fuc, reducing GlcNAc removed, de-Sia form of PA6 (w/o peptide linkage) => de-Fuc, reducing GlcNAc removed, de-Sia, de-Gal form of PA6 (w/o peptide linkage) + 2 D-Galactose | lysosome | - | (CTSA) and (GLB1) and (GALNS) and (NEU1) or (CTSA) and (GLB1) | -
AHEXASEly: Beta-N-acetylhexosaminidase, lysosomal | 2 H2O + de-Fuc, reducing GlcNAc removed, de-Sia, de-Gal form of PA6 (w/o peptide linkage) => 2 N-Acetyl-D-glucosamine + (alpha-D-mannosyl)2-beta-D-mannosyl-N-acetylglucosamine | lysosome | - | (HEXA) or (HEXB) or (HEXA and HEXB) | -
A_MANASEly: Alpha-mannosidase, lysosomal | 2 H2O + (alpha-D-mannosyl)2-beta-D-mannosyl-N-acetylglucosamine => 2 D-Mannose + beta-1,4-mannose-N-acetylglucosamine | lysosome | - | MAN2B1 | -
B_MANNASEly: Beta-mannosidase, lysosomal | H2O + beta-1,4-mannose-N-acetylglucosamine => N-Acetyl-D-glucosamine + D-Mannose | lysosome | - | MANBA | -
GASNASE2ly: Glycosylasparaginase, lysosomal | H2O + N-Acetyl-beta-D-glucosaminyl-1,2-alpha-D-mannosyl-1,3-(N-acetyl-beta-D-glucosaminyl-1,2-alpha-D-mannosyl-1,6)-(N-acetyl-beta-D-glucosaminyl-1,4)-beta-D-mannosyl-1,4-N-acetyl-beta-D-glucosaminyl-R => protein-linked asparagine residue (N-glycosylation site) + n2m2nmasn (w/o peptide linkage) | lysosome | - | AGA | -
ENGASE2ly: Endo-beta-N-acetylglucosaminidase, lysosomal | H2O + n2m2nmasn (w/o peptide linkage) => N-Acetyl-D-glucosamine + reducing GlcNAc removed form of n2m2nmasn (w/o peptide) | lysosome | - | - | -
AHEXASE2ly: Beta-N-acetylhexosaminidase, lysosomal | 3 H2O + reducing GlcNAc removed form of n2m2nmasn (w/o peptide) => 3 N-Acetyl-D-glucosamine + (alpha-D-mannosyl)2-beta-D-mannosyl-N-acetylglucosamine | lysosome | - | (HEXB) or (HEXA) or (HEXA and HEXB) | -

Genes: HEXB, HEXA, MAN2C1, MAN2B1, MANBA, ENGASE, FUCA2, FUCA1, CTSA, GLB1, GALNS, NEU1, AGA, NEU2, NEU4